Phenylalanine metabolism in Vitis vinifera
Subsystem of Vitis_vinifera_SEED_model (dengxiao01/model_contorl), a genome-scale metabolic model of Vitis vinifera. It holds 7 reactions and 25 genes.
The model file names no subsystems; reactions are grouped by the subsystem or pathway that their identifiers have in BiGG, VMH, KEGG or MetaCyc, so a group may be only a fragment of its pathway.

1. L-Phenylalanine:2-oxoglutarate aminotransferase, EC 2.6.1.1, 2.6.1.5, 2.6.1.57
   2-Oxoglutarate + L-Phenylalanine ⇌ L-Glutamate + Phenylpyruvate  (cytosol_0)
   Genes: GSVIVT01022163001 or GSVIVT01035914001 or GSVIVT01020739001 or GSVIVT01008982001 or GSVIVT01015367001 or GSVIVT01030218001 or GSVIVT01035662001

2. L-Phenylalanine:2-oxoglutarate aminotransferase, EC 2.6.1.1, 2.6.1.5, 2.6.1.57
   2-Oxoglutarate + L-Phenylalanine ⇌ L-Glutamate + Phenylpyruvate  (stroma_0)
   Genes: GSVIVT01022163001 or GSVIVT01035914001 or GSVIVT01020739001 or GSVIVT01008982001 or GSVIVT01015367001 or GSVIVT01030218001 or GSVIVT01035662001

3. L-Phenylalanine:2-oxoglutarate aminotransferase, EC 2.6.1.1, 2.6.1.5, 2.6.1.57
   2-Oxoglutarate + L-Phenylalanine ⇌ L-Glutamate + Phenylpyruvate  (mitochondria_0)
   Genes: GSVIVT01022163001 or GSVIVT01035914001 or GSVIVT01020739001 or GSVIVT01008982001 or GSVIVT01015367001 or GSVIVT01030218001 or GSVIVT01035662001

4. L-Phenylalanine:2-oxoglutarate aminotransferase, EC 2.6.1.1, 2.6.1.5, 2.6.1.57
   2-Oxoglutarate + L-Phenylalanine ⇌ L-Glutamate + Phenylpyruvate  (peroxisome_0)
   Genes: GSVIVT01022163001 or GSVIVT01035914001 or GSVIVT01020739001 or GSVIVT01008982001 or GSVIVT01015367001 or GSVIVT01030218001 or GSVIVT01035662001

5. L phenylalanine ammonia lyase trans cinnamate forming, EC 4.3.1.24, 4.3.1.25, 4.3.1.5
   L-Phenylalanine → NH3 + (E)-Cinnamate  (cytosol_0)
   Genes: GSVIVT01024303001 or GSVIVT01024295001 or GSVIVT01024292001 or GSVIVT01024315001 or GSVIVT01024305001 or GSVIVT01006148001 or GSVIVT01016257001 or GSVIVT01024299001 or GSVIVT01024294001 or GSVIVT01024306001 or GSVIVT01025214001 or GSVIVT01024293001 or GSVIVT01025703001

6. trans-Cinnamate,NADPH:oxygen oxidoreductase (2-hydroxylating), EC 1.14.13.14
   NADPH + O2 + H+ + (E)-Cinnamate → H2O + NADP + trans-2-Hydroxycinnamate  (cytosol_0)
   Genes: unknown gene

7. S-Adenosyl-L-methionine:caffeoyl-CoA 3-O-methyltransferase, EC 2.1.1.104
   S-Adenosyl-L-methionine + Caffeoyl-CoA ⇌ S-Adenosyl-homocysteine + H+ + Feruloyl-CoA  (cytosol_0)
   Genes: GSVIVT01031715001 or GSVIVT01022100001 or GSVIVT01015246001 or GSVIVT01015245001 or GSVIVT01010468001